Lysine biosynthesis in an organism or community that the file does not name
Subsystem of Enterococcus_faeciumNCTC7171_GCF_900447735.1_genome.RAST.mdl (ModelSEED/MicrobiomeNotebooks), a genome-scale metabolic model of an organism or community that the file does not name. It holds 6 reactions.
The model file names no subsystems; reactions are grouped by the subsystem or pathway that their identifiers have in BiGG, VMH, KEGG or MetaCyc, so a group may be only a fragment of its pathway.

- L-2-Amino-6-oxopimelate → H2O + H+ + tetrahydrodipicolinate in the cytosol_0. rxn03012 (EC 3.5.99.-), no gene assigned.
- L-2-Aminoadipate + 2-Oxoglutarate → L-Glutamate + 2-Oxoadipate in the cytosol_0. L-2-Aminoadipate:2-oxoglutarate aminotransferase (EC 2.6.1.39), no gene assigned.
- H+ + meso-2,6-Diaminopimelate → CO2 + L-Lysine in the cytosol_0. meso-2,6-diaminoheptanedioate carboxy-lyase (L-lysine-forming) (EC 4.1.1.20), no gene assigned.
- H+ + NADPH + Dihydrodipicolinate → NADP + tetrahydrodipicolinate in the cytosol_0. 2,3,4,5-Tetrahydrodipicolinate:NADP+ oxidoreductase (EC 1.3.1.26), no gene assigned.
- meso-2,6-Diaminopimelate + ATP + UDP-N-acetylmuramoyl-L-alanyl-D-glutamate → Phosphate + H+ + ADP + UDP-N-acetylmuramoyl-L-alanyl-D-gamma-glutamyl-meso-2-6-diaminopimelate in the cytosol_0. UDP-N-acetylmuramoyl-L-alanyl-D-glutamate:(L)-meso-2,6-diaminoheptanedioate gamma-ligase (ADP-forming) (EC 6.3.2.13), no gene assigned.
- Ala-Ala + ATP + UDP-N-acetylmuramoyl-L-alanyl-D-gamma-glutamyl-meso-2-6-diaminopimelate → Phosphate + H+ + UDP-N-acetylmuramoyl-L-alanyl-D-glutamyl-6-carboxy-L-lysyl-D-alanyl- D-alanine + ADP in the cytosol_0. UDP-N-acetylmuramoyl-L-alanyl-D-glutamyl-meso-2,6-diaminoheptanedioate:D-alanyl-D-alanine ligase(ADP-forming) (EC 6.3.2.10, 6.3.2.15), no gene assigned.